Pyrimidine synthesis in Robinsoniella nov ERR2221391
Subsystem of AGORA2 Robinsoniella nov ERR2221391, a genome-scale metabolic model of Robinsoniella nov ERR2221391, version 2.01. It holds 13 reactions and 20 genes.

1. Carbamoyl-Phosphate Synthase (Glutamine-Hydrolysing) (CBPS), EC 6.3.5.5
   2 ATP + L-glutamine + H2O + Bicarbonate -> 2 ADP + Carbamoyl phosphate + L-glutamate + 2 H+ + phosphate  (cytosol)
   Genes: ERR2221391.contigs.RAST.CDS.2804 and ERR2221391.contigs.RAST.CDS.2803

2. aspartate carbamoyltransferase (ASPCT), EC 2.1.3.2
   L-aspartate + Carbamoyl phosphate -> N-Carbamoyl-L-aspartate + H+ + phosphate  (cytosol)
   Genes: ERR2221391.contigs.RAST.CDS.1691 or ERR2221391.contigs.RAST.CDS.1692

3. Dihydroorotase (DHORTS), EC 3.5.2.3
   (S)-dihydroorotate + H2O <-> N-Carbamoyl-L-aspartate + H+  (cytosol)
   Genes: ERR2221391.contigs.RAST.CDS.1066 or ERR2221391.contigs.RAST.CDS.794 or ERR2221391.contigs.RAST.CDS.2133

4. CTP Synthase (Glutamine) (CTPS2), EC 6.3.4.2
   ATP + L-glutamine + H2O + UTP -> ADP + CTP + L-glutamate + 2 H+ + phosphate  (cytosol)
   Genes: ERR2221391.contigs.RAST.CDS.3013

5. dihydoorotic acid dehydrogenase (quinone8) (DHORD2), EC 1.3.5.2
   (S)-dihydroorotate + Ubiquinone-8 -> Orotate + Ubiquinol-8  (cytosol)
   Genes: ERR2221391.contigs.RAST.CDS.611 and ERR2221391.contigs.RAST.CDS.610

6. Orotidine-5-phosphate pyrophosphate phosphoribosyltransferase (OROTPT), EC 2.4.2.10
   Orotate + 5-Phospho-alpha-D-ribose 1-diphosphate -> Orotidine 5-phosphate + Diphosphate  (cytosol)
   Genes: ERR2221391.contigs.RAST.CDS.609

7. Orotidine-5-Phosphate Decarboxylase (OMPDC), EC 4.1.1.23
   H+ + Orotidine 5-phosphate -> CO2 + UMP  (cytosol)
   Genes: ERR2221391.contigs.RAST.CDS.612

8. dihydroorotic acid (menaquinone-8) (DHORD5), EC 1.3.5.2
   (S)-dihydroorotate + Menaquinone 8 -> Menaquinol 8 + Orotate  (cytosol)
   Genes: ERR2221391.contigs.RAST.CDS.610 and ERR2221391.contigs.RAST.CDS.611

9. thymidine kinase GTPThymidine (TMDK2), EC 2.7.1.21
   GTP + Thymidine -> dTMP + GDP + H+  (cytosol)

10. Uridine Kinase (ATP:Uridine) (URIK1), EC 2.7.1.213, 2.7.1.48
   ATP + Uridine -> ADP + H+ + UMP  (cytosol)
   Genes: ERR2221391.contigs.RAST.CDS.1700

11. uridine kinase (GTP:Uridine) (URIK2), EC 2.7.1.48
   GTP + Uridine -> GDP + H+ + UMP  (cytosol)
   Genes: ERR2221391.contigs.RAST.CDS.1700

12. uridine kinase (ITP:Uridine) (URIK3), EC 2.7.1.48
   ITP(3-) + Uridine -> H+ + IDP(3-) + UMP  (cytosol)
   Genes: ERR2221391.contigs.RAST.CDS.1700

13. yUMP synthetase (YUMPS), EC 4.2.1.70
   alpha-D-Ribose 5-phosphate + uracil <-> H2O + Pseudouridine 5-phosphate  (cytosol)
   Genes: ((ERR2221391.contigs.RAST.CDS.131 or ERR2221391.contigs.RAST.CDS.466) and ERR2221391.contigs.RAST.CDS.2729) or (unknown gene and ERR2221391.contigs.RAST.CDS.1027 and ERR2221391.contigs.RAST.CDS.1022 and (ERR2221391.contigs.RAST.CDS.3257 or ERR2221391.contigs.RAST.CDS.1996) and unknown genes